Lysine metabolism in Gemella haemolysans ATCC 10379
Subsystem of AGORA2 Gemella haemolysans ATCC 10379, a genome-scale metabolic model of Gemella haemolysans ATCC 10379, version 2.01. It holds 6 reactions and 6 genes.
Reactions are grouped by the subsystem they have in other AGORA2 strains.

1. Lysine biosynthesis AAA pathway 2/AcetylCoA to Lysine
   N2-Acetyl-L-aminoadipyl-delta-phosphate + NADPH -> N2-Acetyl-L-aminoadipate semialdehyde + NADP+ + phosphate  (cytoplasm)
   Genes: g.2189.peg.362

2. Acetyl-L,L-diaminopimelate aminotransferase, EC 2.6.1.-
   2-Oxoglutarate + N6-Acetyl-LL-2,6-diaminoheptanedioate <-> N Acetyl L 2 amino 6 oxopimelate + L-glutamate  (cytoplasm)
   Genes: g.2189.peg.522

3. N-acetyl-L,L-diaminopimelate deacetylase irreversible
   H2O + N6-Acetyl-LL-2,6-diaminoheptanedioate -> LL-2,6-Diaminoheptanedioate + Acetate  (cytoplasm)
   Genes: g.2189.peg.1330 or g.2189.peg.244

4. diaminopimelate epimerase, EC 5.1.1.7
   LL-2,6-Diaminoheptanedioate <-> meso-2,6-Diaminoheptanedioate  (cytoplasm)
   Genes: g.2189.peg.262

5. diaminopimelate decarboxylase, EC 4.1.1.20
   meso-2,6-Diaminoheptanedioate + H+ -> CO2 + L-lysine  (cytoplasm)
   Genes: g.2189.peg.409

6. L-2-Amino-6-oxopimelate conversion to 2,3,4,5-Tetrahydrodipicolinate (spontaneous)
   L-2-Amino-6-oxopimelate -> H2O + H+ + 2,3,4,5-Tetrahydrodipicolinate  (cytoplasm)

Genes: g.2189.peg.362, g.2189.peg.522, g.2189.peg.1330, g.2189.peg.244, g.2189.peg.409, g.2189.peg.262